ascorbate glutathione cycle in an organism or community that the file does not name
Subsystem of PlantCoreMetabolism v1.3.0 (cropsinsilico/tissue-specific-FBA-models), a genome-scale metabolic model of an organism or community that the file does not name. It holds 5 reactions.

- 2 GSH + L-DEHYDRO-ASCORBATE → 0.09 H+ + 0.09 OXIDIZED-GLUTATHIONE + L-Ascorbate + 0.91 OXIDIZED-GLUTATHIONE in the mitochondrion. 1.8.5.1-RXN:Glutathione dehydrogenase (ascorbate), no gene assigned.
- H+ + NADPH + 2 CPD-318 → NADP + 2 L-Ascorbate in the plastid. RXN-3522:NIL (EC 1.6.5.4), no gene assigned.
- HYDROGEN-PEROXIDE + 2 L-Ascorbate → 2 CPD-318 + 2 H2O in the plastid. RXN-3521:NIL (EC 1.11.1.11), no gene assigned.
- 2 CPD-318 → L-DEHYDRO-ASCORBATE + L-Ascorbate in the plastid. RXN-3523:NIL, no gene assigned.
- 2 GSH + L-DEHYDRO-ASCORBATE → 0.09 OXIDIZED-GLUTATHIONE + L-Ascorbate + 0.91 OXIDIZED-GLUTATHIONE + 0.09 H+ in the plastid. 1.8.5.1-RXN:Glutathione dehydrogenase (ascorbate), no gene assigned.